Pathway: Metabolic pathways - Hoylesella buccalis (part 3 of 4)
KEGG pathway pbuc01100
Organism: Hoylesella buccalis (Prokaryotes > Bacteria > Bacteroidota > Hoylesella)
The steps and any description are KEGG's general ones. This genome's genes are matched to them by orthology.

Lipoic acid biosynthesis, plants and bacteria, octanoyl-ACP => dihydrolipoyl-E2/H (module M00881, partly present):
Step 2: [Lipoyl-carrier protein E2]-N6-octanoyl-L-lysine <=> Enzyme N6-(dihydrolipoyl)lysine. [Lipoyl-carrier protein E2]-N6-octanoyl-L-lysine + [Fe-S] cluster scaffold protein carrying a [4Fe-4S]2+ cluster + 2 S-Adenosyl-L-methionine + 2 Reduced [2Fe-2S] ferredoxin + 8 H+ <=> Enzyme N6-(dihydrolipoyl)lysine + [Fe-S] cluster scaffold protein + 2 Hydrogen sulfide + 4 Fe2+ + 2 L-Methionine + 2 5'-Deoxyadenosine + 2 Oxidized [2Fe-2S] ferredoxin (R12423, EC 2.8.1.8). Catalysed by lipoyl synthase: lipA (LK429_07900).
Step 3: From the substrate of step 1: Octanoyl-[acp] <=> [Glycine cleavage system H]-N6-octanoyl-L-lysine. Reaction R12428. No gene is listed for this step.
Step 4: [Glycine cleavage system H]-N6-octanoyl-L-lysine <=> Dihydrolipoylprotein. [Glycine cleavage system H]-N6-octanoyl-L-lysine + [Fe-S] cluster scaffold protein carrying a [4Fe-4S]2+ cluster + 2 S-Adenosyl-L-methionine + 2 Reduced [2Fe-2S] ferredoxin + 8 H+ <=> Dihydrolipoylprotein + [Fe-S] cluster scaffold protein + 2 Hydrogen sulfide + 4 Fe2+ + 2 L-Methionine + 2 5'-Deoxyadenosine + 2 Oxidized [2Fe-2S] ferredoxin (R12424, EC 2.8.1.8). Catalysed by lipoyl synthase: lipA.

Further reactions:
Pyruvate <=> Oxaloacetate. ATP + Pyruvate + HCO3- <=> ADP + Orthophosphate + Oxaloacetate (R00344, EC 6.4.1.1). Catalysed by pyruvate carboxylase subunit B: LK429_01860.
2-Oxoglutarate <=> L-Glutamate. L-Glutamate + NADP+ + H2O <=> 2-Oxoglutarate + Ammonia + NADPH + H+ (R00248, EC 1.4.1.4). Catalysed by glutamate dehydrogenase (NADP+): gdhA (LK429_06455).
5'-Methylthioadenosine <=> 5-Methylthio-D-ribose. 5'-Methylthioadenosine + H2O <=> Adenine + 5-Methylthio-D-ribose (R01401, EC 3.2.2.9). Catalysed by adenosylhomocysteine nucleosidase: LK429_13070.
5'-Methylthioadenosine <=> S-Methyl-5-thio-D-ribose 1-phosphate. 5'-Methylthioadenosine + Orthophosphate <=> Adenine + S-Methyl-5-thio-D-ribose 1-phosphate (R01402, EC 2.4.2.28). Catalysed by purine-nucleoside/S-methyl-5'-thioadenosine phosphorylase / adenosine deaminase: pgeF.
3-Methyl-2-oxobutanoic acid <=> L-Valine. L-Valine + 2-Oxoglutarate <=> 3-Methyl-2-oxobutanoic acid + L-Glutamate (R01214, EC 2.6.1.42). Catalysed by branched-chain amino acid aminotransferase: LK429_00860.
(S)-3-Methyl-2-oxopentanoic acid <=> L-Isoleucine. L-Isoleucine + 2-Oxoglutarate <=> (S)-3-Methyl-2-oxopentanoic acid + L-Glutamate (R02199, EC 2.6.1.42). Catalysed by branched-chain amino acid aminotransferase: LK429_00860.
3-(Imidazol-4-yl)-2-oxopropyl phosphate <=> L-Histidinol phosphate. L-Histidinol phosphate + 2-Oxoglutarate <=> 3-(Imidazol-4-yl)-2-oxopropyl phosphate + L-Glutamate (R03243, EC 2.6.1.9). Catalysed by histidinol-phosphate aminotransferase: hisC (LK429_08225).
Hydroxypyruvate <=> D-Glycerate. D-Glycerate + NAD+ <=> Hydroxypyruvate + NADH + H+ (R01388, EC 1.1.1.29). Catalysed by glycerate dehydrogenase: LK429_00965.
L-Glutamate <=> L-Glutamyl-tRNA(Glu). tRNA(Glu) + L-Glutamate + ATP <=> L-Glutamyl-tRNA(Glu) + Diphosphate + AMP (R05578, EC 6.1.1.17). Catalysed by glutamyl-tRNA synthetase: gltX (LK429_03340).
Hydroxymethylbilane <=> Uroporphyrinogen III. Hydroxymethylbilane <=> Uroporphyrinogen III + H2O (R03165, EC 4.2.1.75). Catalysed by uroporphyrinogen-III synthase: LK429_03960.
Coproporphyrinogen III <=> Protoporphyrinogen IX. Coproporphyrinogen III + 2 S-Adenosyl-L-methionine <=> Protoporphyrinogen IX + 2 CO2 + 2 L-Methionine + 2 5'-Deoxyadenosine (R06895, EC 1.3.98.3). Catalysed by oxygen-independent coproporphyrinogen III oxidase: hemN (LK429_07135).
Protoporphyrinogen IX <=> Protoporphyrin. Protoporphyrinogen IX + 3 Oxygen <=> Protoporphyrin + 3 Hydrogen peroxide (R03222, EC 1.3.3.4). Catalysed by protoporphyrinogen/coproporphyrinogen III oxidase: hemG (LK429_07140).
2-Phosphoglycolate <=> Glycolate. 2-Phosphoglycolate + H2O <=> Glycolate + Orthophosphate (R01334, EC 3.1.3.18). Catalysed by phosphoglycolate phosphatase: LK429_00515.
Uridine <=> alpha-D-Ribose 1-phosphate. Uridine + Orthophosphate <=> Uracil + alpha-D-Ribose 1-phosphate (R01876, EC 2.4.2.3). Catalysed by uridine phosphorylase: LK429_11475.
4-Amino-5-hydroxymethyl-2-methylpyrimidine diphosphate + 2-(2-Carboxy-4-methylthiazol-5-yl)ethyl phosphate <=> Thiamin monophosphate. 4-Amino-5-hydroxymethyl-2-methylpyrimidine diphosphate + 2-(2-Carboxy-4-methylthiazol-5-yl)ethyl phosphate <=> Thiamin monophosphate + Diphosphate + CO2 (R10712, EC 2.5.1.3). Catalysed by thiamine-phosphate pyrophosphorylase: LK429_12170.
Thiamin monophosphate <=> Thiamin diphosphate. ATP + Thiamin monophosphate <=> ADP + Thiamin diphosphate (R00617, EC 2.7.4.16). Catalysed by thiamine-monophosphate kinase: thiL (LK429_11730).
2-Methoxy-6-all-trans-polyprenyl-1,4-benzoquinol <=> 5-Methoxy-2-methyl-3-(all-trans-polyprenyl)benzene-1,4-diol. S-Adenosyl-L-methionine + 2-Methoxy-6-all-trans-polyprenyl-1,4-benzoquinol <=> S-Adenosyl-L-homocysteine + 5-Methoxy-2-methyl-3-(all-trans-polyprenyl)benzene-1,4-diol (R09737, EC 2.1.1.201). Catalysed by demethylmenaquinone methyltransferase / 2-methoxy-6-polyprenyl-1,4-benzoquinol methylase: ubiE.
Cob(II)yrinate a,c diamide <=> Adenosyl cobyrinate a,c diamide. 2 ATP + 2 Cob(II)yrinate a,c diamide + [Reduced NADPH---hemoprotein reductase] <=> 2 Triphosphate + 2 Adenosyl cobyrinate a,c diamide + [Oxidized NADPH---hemoprotein reductase] (R12184, EC 2.5.1.17). Catalysed by cob(I)alamin adenosyltransferase: LK429_05785.
(GlcA)2 (GlcNAc)2 (S)2 <=> (GlcA)2 (GlcNAc)1 (S)2. G13038 + H2O <=> G13039 + N-Acetyl-D-glucosamine (R07816, EC 3.2.1.50). Catalysed by alpha-N-acetylglucosaminidase: LK429_11380.
Coproporphyrinogen III <=> Coproporphyrin III. Coproporphyrinogen III + 3 Oxygen <=> Coproporphyrin III + 3 Hydrogen peroxide (R04178, EC 1.3.3.15). Catalysed by protoporphyrinogen/coproporphyrinogen III oxidase: hemG.
ADP <=> dADP. dADP + Thioredoxin disulfide + H2O <=> Thioredoxin + ADP (R02017, EC 1.17.4.1). Catalysed by ribonucleoside-diphosphate reductase alpha chain: LK429_01125, LK429_07375.
GDP <=> dGDP. dGDP + Thioredoxin disulfide + H2O <=> GDP + Thioredoxin (R02019, EC 1.17.4.1). Catalysed by ribonucleoside-diphosphate reductase alpha chain: LK429_01125, LK429_07375.
CDP <=> dCDP. dCDP + Thioredoxin disulfide + H2O <=> Thioredoxin + CDP (R02024, EC 1.17.4.1). Catalysed by ribonucleoside-diphosphate reductase alpha chain: LK429_01125, LK429_07375.
UDP <=> dUDP. dUDP + Thioredoxin disulfide + H2O <=> Thioredoxin + UDP (R02018, EC 1.17.4.1). Catalysed by ribonucleoside-diphosphate reductase alpha chain: LK429_01125, LK429_07375.
L-Leucine <=> 4-Methyl-2-oxopentanoate. L-Leucine + 2-Oxoglutarate <=> 4-Methyl-2-oxopentanoate + L-Glutamate (R01090, EC 2.6.1.42). Catalysed by branched-chain amino acid aminotransferase: LK429_00860.
Oxaloacetate <=> Phosphoenolpyruvate. ATP + Oxaloacetate <=> ADP + Phosphoenolpyruvate + CO2 (R00341, EC 4.1.1.49). Catalysed by phosphoenolpyruvate carboxykinase (ATP): pckA (LK429_04570).
Oxaloacetate <=> L-Aspartate. L-Aspartate + 2-Oxoglutarate <=> Oxaloacetate + L-Glutamate (R00355, EC 2.6.1.1). Catalysed by aspartate aminotransferase: LK429_07460, LK429_11450.
Anthraniloyl-CoA <=> 2-Methylquinolin-4-ol. Anthraniloyl-CoA + 2 Malonyl-CoA <=> 2-Methylquinolin-4-ol + 3 CO2 + 3 CoA (R12049, EC 2.3.1.-). Catalysed by acyl carrier protein: LK429_04185.
Indoleglycerol phosphate <=> Indole. Indoleglycerol phosphate <=> Indole + D-Glyceraldehyde 3-phosphate (R02340, EC 4.2.1.20). Catalysed by tryptophan synthase beta chain: LK429_01880.
Pantetheine 4'-phosphate <=> Dephospho-CoA. ATP + Pantetheine 4'-phosphate <=> Diphosphate + Dephospho-CoA (R03035, EC 2.7.7.3). Catalysed by pantetheine-phosphate adenylyltransferase: coaD (LK429_04820).
7-Cyano-7-carbaguanine <=> 7-Aminomethyl-7-carbaguanine. 7-Aminomethyl-7-carbaguanine + 2 NADP+ <=> 7-Cyano-7-carbaguanine + 2 NADPH + 2 H+ (R07605, EC 1.7.1.13). Catalysed by 7-cyano-7-deazaguanine reductase: queF (LK429_01575).
2,3,4,5-Tetrahydrodipicolinate <=> LL-2,6-Diaminoheptanedioate. LL-2,6-Diaminoheptanedioate + 2-Oxoglutarate <=> 2,3,4,5-Tetrahydrodipicolinate + L-Glutamate + H2O (R07613, EC 2.6.1.83). Catalysed by LL-diaminopimelate aminotransferase: LK429_09435.
2-Oxo-3-hydroxy-4-phosphobutanoate <=> O-Phospho-4-hydroxy-L-threonine. O-Phospho-4-hydroxy-L-threonine + 2-Oxoglutarate <=> 2-Oxo-3-hydroxy-4-phosphobutanoate + L-Glutamate (R05085, EC 2.6.1.52). Catalysed by phosphoserine aminotransferase: serC.
Thiamin monophosphate <=> Thiamine. Thiamin monophosphate + H2O <=> Thiamine + Orthophosphate (R02135, EC 3.1.3.1, 3.1.3.100). Catalysed by alkaline phosphatase: LK429_06835; ribosome biogenesis GTPase / thiamine phosphate phosphatase: rsgA (LK429_02250).
Thiamine <=> Thiamin diphosphate. ATP + Thiamine <=> AMP + Thiamin diphosphate (R00619, EC 2.7.6.2). Catalysed by thiamine pyrophosphokinase: LK429_01090.
ADP-glucose <=> Amylose. ADP-glucose + Amylose <=> ADP + Amylose (R02421, EC 2.4.1.21). Catalysed by starch synthase: LK429_10635.
Amylose <=> Starch (R02110, EC 2.4.1.18). Catalysed by 1,4-alpha-glucan branching enzyme: LK429_11960.
(Gal)1 (GlcNAc)2 (S)1 <=> (Gal)1 (GlcNAc)1 (S)1. G13074 + H2O <=> G01391 + N-Acetyl-D-glucosamine (R07809, EC 3.2.1.52). Catalysed by hexosaminidase: LK429_01030, LK429_09525, LK429_11195.
(Gal)1 (GlcNAc)2 (S)2 <=> (Gal)1 (GlcNAc)1 (S)1. G13073 + H2O <=> G01391 + N-Acetyl-D-glucosamine 6-sulfate (R07810, EC 3.2.1.52). Catalysed by hexosaminidase: LK429_01030, LK429_09525, LK429_11195.
dUTP <=> dUMP. dUTP + H2O <=> dUMP + Diphosphate (R02100, EC 3.6.1.23). Catalysed by dUTP diphosphatase: dut (LK429_07015).
dUMP <=> dTMP. dUMP + 5,10-Methylenetetrahydrofolate <=> Dihydrofolate + dTMP (R02101, EC 2.1.1.45). Catalysed by thymidylate synthase: LK429_10150.
UDP-N-acetyl-alpha-D-glucosamine <=> UDP-N-acetyl-3-(1-carboxyvinyl)-D-glucosamine. Phosphoenolpyruvate + UDP-N-acetyl-alpha-D-glucosamine <=> UDP-N-acetyl-3-(1-carboxyvinyl)-D-glucosamine + Orthophosphate (R00660, EC 2.5.1.7). Catalysed by UDP-N-acetylglucosamine 1-carboxyvinyltransferase: murA (LK429_03270).
UDP-N-acetyl-3-(1-carboxyvinyl)-D-glucosamine <=> UDP-N-acetylmuramate. UDP-N-acetylmuramate + NAD+ <=> UDP-N-acetyl-3-(1-carboxyvinyl)-D-glucosamine + NADH + H+ (R03191, EC 1.3.1.98). Catalysed by UDP-N-acetylmuramate dehydrogenase: murB (LK429_09730).
UDP-N-acetyl-3-(1-carboxyvinyl)-D-glucosamine <=> UDP-N-acetylmuramate. UDP-N-acetylmuramate + NADP+ <=> UDP-N-acetyl-3-(1-carboxyvinyl)-D-glucosamine + NADPH + H+ (R03192, EC 1.3.1.98). Catalysed by UDP-N-acetylmuramate dehydrogenase: murB.
Ammonia <=> L-Glutamine. ATP + L-Glutamate + Ammonia <=> ADP + Orthophosphate + L-Glutamine (R00253, EC 6.3.1.2). Catalysed by glutamine synthetase: LK429_04580.
Chorismate <=> Anthranilate. Chorismate + Ammonia <=> Anthranilate + Pyruvate + H2O (R00985, EC 4.1.3.27). Catalysed by anthranilate synthase component II: LK429_07675.
Chorismate <=> Anthranilate. Chorismate + L-Glutamine <=> Anthranilate + Pyruvate + L-Glutamate (R00986, EC 4.1.3.27). Catalysed by anthranilate synthase component II: LK429_07675.
Indoleglycerol phosphate <=> L-Tryptophan. L-Serine + Indoleglycerol phosphate <=> L-Tryptophan + D-Glyceraldehyde 3-phosphate + H2O (R02722, EC 4.2.1.20). Catalysed by tryptophan synthase beta chain: LK429_01880.
(2R)-3-Sulfolactate <=> 3-Sulfopyruvate. (2R)-3-Sulfolactate + NAD+ <=> 3-Sulfopyruvate + NADH + H+ (R07136, EC 1.1.1.37). Catalysed by malate dehydrogenase: LK429_02835.
L-Tyrosine <=> 3-(4-Hydroxyphenyl)pyruvate. L-Tyrosine + 2-Oxoglutarate <=> 3-(4-Hydroxyphenyl)pyruvate + L-Glutamate (R00734, EC 2.6.1.1, 2.6.1.9). Catalysed by aspartate aminotransferase: LK429_07460, LK429_11450; histidinol-phosphate aminotransferase: hisC.
Pantothenate <=> D-4'-Phosphopantothenate. ATP + Pantothenate <=> ADP + D-4'-Phosphopantothenate (R03018, EC 2.7.1.33). Catalysed by type II pantothenate kinase: coaW (LK429_09605).
Palmitoyl-CoA <=> 3-Dehydrosphinganine. Palmitoyl-CoA + L-Serine <=> 3-Dehydrosphinganine + CoA + CO2 (R01281, EC 2.3.1.50). Catalysed by serine palmitoyltransferase: LK429_00530.
L-Serine <=> Pyruvate. L-Serine <=> Pyruvate + Ammonia (R00220, EC 4.3.1.17). Catalysed by L-serine dehydratase: LK429_12005.
L-Arginine <=> Agmatine. L-Arginine <=> Agmatine + CO2 (R00566, EC 4.1.1.19). Catalysed by arginine decarboxylase: speA (LK429_03565).
1-Acyl-sn-glycerol 3-phosphate <=> Phosphatidate. Phosphatidate + CoA <=> 1-Acyl-sn-glycerol 3-phosphate + Acyl-CoA (R02241, EC 2.3.1.51). Catalysed by 1-acyl-sn-glycerol-3-phosphate acyltransferase: LK429_01815.
4-Amino-5-hydroxymethyl-2-methylpyrimidine diphosphate + 4-Methyl-5-(2-phosphooxyethyl)thiazole <=> Thiamin monophosphate. 4-Amino-5-hydroxymethyl-2-methylpyrimidine diphosphate + 4-Methyl-5-(2-phosphooxyethyl)thiazole <=> Diphosphate + Thiamin monophosphate (R03223, EC 2.5.1.3). Catalysed by thiamine-phosphate pyrophosphorylase: LK429_12170.
Chorismate <=> Prephenate (R01715, EC 5.4.99.5). Catalysed by chorismate mutase: LK429_09440.
Phenylpyruvate <=> L-Phenylalanine. L-Phenylalanine + 2-Oxoglutarate <=> Phenylpyruvate + L-Glutamate (R00694, EC 2.6.1.1, 2.6.1.9). Catalysed by aspartate aminotransferase: LK429_07460, LK429_11450; histidinol-phosphate aminotransferase: hisC.
alpha-D-Glucose 6-phosphate <=> D-Glucose 1-phosphate. D-Glucose 1-phosphate <=> alpha-D-Glucose 6-phosphate (R00959, EC 5.4.2.2). Catalysed by phosphoglucomutase: LK429_11760.
Nitrite <=> Ammonia. Ammonia + 2 H2O + 6 Ferricytochrome c <=> Nitrite + 6 Ferrocytochrome c + 6 H+ (R05712, EC 1.7.2.2). Catalysed by nitrite reductase (cytochrome c-552): nrfA (LK429_03705); cytochrome c nitrite reductase small subunit: nrfH (LK429_03700).
UDP-N-acetyl-alpha-D-glucosamine <=> UDP-N-acetyl-D-mannosamine (R00420, EC 5.1.3.14). Catalysed by UDP-N-acetylglucosamine 2-epimerase (non-hydrolysing): LK429_09390.
Hexadecanoic acid <=> Palmitoyl-CoA. ATP + Hexadecanoic acid + CoA <=> AMP + Palmitoyl-CoA + Diphosphate (R01280, EC 6.2.1.3). Catalysed by long-chain-fatty-acid---CoA ligase: LK429_07040, LK429_11440.
Ubiquinone + NADH + H+ => Ubiquinol + NAD+. Ubiquinone + NADH + H+ + 4 H+ <=> Ubiquinol + NAD+ + 4 H+ (R11945, EC 7.1.1.2). Catalysed by NADH-quinone oxidoreductase subunit H: nuoH (LK429_12505); NADH-quinone oxidoreductase subunit I: LK429_12500; NADH-quinone oxidoreductase subunit J: LK429_12495; NADH-quinone oxidoreductase subunit K: nuoK (LK429_12490); NADH-quinone oxidoreductase subunit L: LK429_12485; NADH-quinone oxidoreductase subunit M: LK429_12480; NADH-quinone oxidoreductase subunit N: LK429_12475.
D-Ribose 5-phosphate <=> 5-Phospho-alpha-D-ribose 1-diphosphate. ATP + D-Ribose 5-phosphate <=> AMP + 5-Phospho-alpha-D-ribose 1-diphosphate (R01049, EC 2.7.6.1). Catalysed by ribose-phosphate pyrophosphokinase: LK429_12175.
D-Ribose 5-phosphate + D-Glyceraldehyde 3-phosphate + L-Glutamine <=> Pyridoxal phosphate. D-Ribose 5-phosphate + D-Glyceraldehyde 3-phosphate + L-Glutamine <=> Pyridoxal phosphate + L-Glutamate + 3 H2O + Orthophosphate (R10089, EC 4.3.3.6). Catalysed by pyridoxal 5'-phosphate synthase pdxS subunit: pdxS (LK429_09880); pyridoxal 5'-phosphate synthase pdxT subunit: pdxT (LK429_09875).
2-Oxoadipate <=> Glutaryl-CoA. 2-Oxoadipate + CoA + NAD+ <=> Glutaryl-CoA + CO2 + NADH + H+ (R01933, EC 1.2.1.-). Catalysed by dihydrolipoyl dehydrogenase: lpdA.
Malonyl-[acyl-carrier protein] + Hexadecanoyl-[acp] <=> 3-Oxostearoyl-[acp]. Hexadecanoyl-[acp] + Malonyl-[acyl-carrier protein] <=> 3-Oxostearoyl-[acp] + Acyl-carrier protein + CO2 (R07762, EC 2.3.1.179). Catalysed by 3-oxoacyl-[acyl-carrier-protein] synthase II: fabF.
3-Oxostearoyl-[acp] <=> (3R)-3-Hydroxyoctadecanoyl-[acyl-carrier protein]. 3-Oxostearoyl-[acp] + NADPH + H+ <=> (3R)-3-Hydroxyoctadecanoyl-[acyl-carrier protein] + NADP+ (R07763, EC 1.1.1.100). Catalysed by 3-oxoacyl-[acyl-carrier protein] reductase: fabG.
(2E)-Octadecenoyl-[acp] <=> Octadecanoyl-[acyl-carrier protein]. (2E)-Octadecenoyl-[acp] + NADH + H+ <=> Octadecanoyl-[acyl-carrier protein] + NAD+ (R07765, EC 1.3.1.9). Catalysed by enoyl-[acyl-carrier protein] reductase I: LK429_06445.
Propanoyl-CoA <=> Propanoyl phosphate. Propanoyl-CoA + Orthophosphate <=> Propanoyl phosphate + CoA (R00921, EC 2.3.1.8). Catalysed by phosphate acetyltransferase: pta.
Fumarate <=> L-Aspartate. L-Aspartate <=> Fumarate + Ammonia (R00490, EC 4.3.1.1). Catalysed by aspartate ammonia-lyase: aspA (LK429_01465).
L-Glutamate <=> L-Glutamine. L-Glutamine + H2O <=> L-Glutamate + Ammonia (R00256, EC 6.3.5.5). Catalysed by carbamoyl-phosphate synthase large subunit: carB; carbamoyl-phosphate synthase small subunit: carA.
L-Glutamate <=> D-Glutamate (R00260, EC 5.1.1.3). Catalysed by glutamate racemase: murI (LK429_03745).
(4R)-4-Hydroxy-2-oxoglutarate <=> L-erythro-4-Hydroxyglutamate. L-erythro-4-Hydroxyglutamate + 2-Oxoglutarate <=> (4R)-4-Hydroxy-2-oxoglutarate + L-Glutamate (R05052, EC 2.6.1.1). Catalysed by aspartate aminotransferase: LK429_07460, LK429_11450.
Glycine <=> L-2-Amino-3-oxobutanoic acid. Acetyl-CoA + Glycine <=> CoA + L-2-Amino-3-oxobutanoic acid (R00371, EC 2.3.1.29). Catalysed by glycine C-acetyltransferase: kbl (LK429_05495).
alpha-D-Ribose 1,2-cyclic phosphate 5-phosphate <=> D-Ribose 1,5-bisphosphate. alpha-D-Ribose 1,2-cyclic phosphate 5-phosphate + H2O <=> D-Ribose 1,5-bisphosphate (R10205, EC 3.1.4.55). Catalysed by phosphoribosyl 1,2-cyclic phosphate phosphodiesterase: LK429_09735.
Pyruvate <=> L-Cysteine. L-Cysteine + H2O <=> Hydrogen sulfide + Pyruvate + Ammonia (R00782, EC 4.4.1.13). Catalysed by cysteine-S-conjugate beta-lyase: LK429_02845.
L-Cystine <=> Thiocysteine. L-Cystine + H2O <=> Pyruvate + Ammonia + Thiocysteine (R02408, EC 4.4.1.13). Catalysed by cysteine-S-conjugate beta-lyase: LK429_02845.
L-Cysteate <=> 3-Sulfopyruvate. L-Cysteate + 2-Oxoglutarate <=> 3-Sulfopyruvate + L-Glutamate (R02433, EC 2.6.1.1). Catalysed by aspartate aminotransferase: LK429_07460, LK429_11450.
D-Alanine <=> D-Alanyl-D-alanine. ATP + 2 D-Alanine <=> ADP + Orthophosphate + D-Alanyl-D-alanine (R01150, EC 6.3.2.4). Catalysed by D-alanine-D-alanine ligase: LK429_05455.
3-Sulfinylpyruvate <=> 3-Sulfino-L-alanine. 3-Sulfino-L-alanine + 2-Oxoglutarate <=> 3-Sulfinylpyruvate + L-Glutamate (R02619, EC 2.6.1.1). Catalysed by aspartate aminotransferase: LK429_07460, LK429_11450.
Mercaptopyruvate <=> L-Cysteine. L-Cysteine + 2-Oxoglutarate <=> Mercaptopyruvate + Glutamate (R00896, EC 2.6.1.1). Catalysed by aspartate aminotransferase: LK429_07460, LK429_11450.
Phosphoenolpyruvate <=> Pyruvate. Nucleoside triphosphate + Pyruvate <=> NDP + Phosphoenolpyruvate (R02320, EC 2.7.1.40). Catalysed by pyruvate kinase: pyk.
Oxaloacetate <=> L-Aspartate. L-Aspartate + H2O + Oxygen <=> Oxaloacetate + Ammonia + Hydrogen peroxide (R00357, EC 1.4.3.16). Catalysed by L-aspartate oxidase: nadB.
Glyoxylate <=> Glycolate. Glycolate + NAD+ <=> Glyoxylate + NADH + H+ (R00717, EC 1.1.1.29). Catalysed by glycerate dehydrogenase: LK429_00965.
2-Oxoglutarate <=> Succinyl-CoA. 2-Oxoglutarate + CoA + NAD+ <=> Succinyl-CoA + CO2 + NADH + H+ (R08549, EC 1.2.1.105). Catalysed by dihydrolipoyl dehydrogenase: lpdA.
Mandelonitrile <=> Prunasin. Prunasin + H2O <=> Mandelonitrile + D-Glucose (R02558, EC 3.2.1.21). Catalysed by beta-glucosidase: LK429_01600, LK429_03490, bglX (LK429_06855).
Prunasin <=> Amygdalin. Prunasin + D-Glucose <=> Amygdalin + H2O (R02985, EC 3.2.1.21). Catalysed by beta-glucosidase: LK429_01600, LK429_03490, bglX.
Quercetin <=> Isoquercitrin. Isoquercitrin + H2O <=> Quercetin + beta-D-Glucose (R13065, EC 3.2.1.21). Catalysed by beta-glucosidase: LK429_01600, LK429_03490, bglX.
Itaconate <=> Itaconyl-CoA. ATP + Itaconate + CoA <=> ADP + Orthophosphate + Itaconyl-CoA (R02404, EC 6.2.1.5). Catalysed by succinyl-CoA synthetase alpha subunit: sucD; succinyl-CoA synthetase beta subunit: sucC.
D-Fructose 6-phosphate <=> D-Fructose 1,6-bisphosphate. Diphosphate + D-Fructose 6-phosphate <=> Orthophosphate + D-Fructose 1,6-bisphosphate (R00764, EC 2.7.1.90). Catalysed by diphosphate-dependent phosphofructokinase: LK429_12645.
D-Ribulose 5-phosphate <=> D-Ribulose. ATP + D-Ribulose <=> ADP + D-Ribulose 5-phosphate (R01526, EC 2.7.1.16). Catalysed by L-ribulokinase: LK429_04715.
GTP <=> Guanosine 3'-diphosphate 5'-triphosphate. ATP + GTP <=> AMP + Guanosine 3'-diphosphate 5'-triphosphate (R00429, EC 2.7.6.5). Catalysed by GTP diphosphokinase / guanosine-3',5'-bis(diphosphate) 3'-diphosphatase: LK429_02010, LK429_12780.
Guanosine 3'-diphosphate 5'-triphosphate <=> Guanosine 3',5'-bis(diphosphate). Guanosine 3'-diphosphate 5'-triphosphate + H2O <=> Guanosine 3',5'-bis(diphosphate) + Orthophosphate (R03409, EC 3.6.1.11, 3.6.1.40). Catalysed by exopolyphosphatase / guanosine-5'-triphosphate,3'-diphosphate pyrophosphatase: LK429_03195.
Guanosine 3',5'-bis(diphosphate) <=> GDP. Guanosine 3',5'-bis(diphosphate) + H2O <=> GDP + Diphosphate (R00336, EC 3.1.7.2). Catalysed by GTP diphosphokinase / guanosine-3',5'-bis(diphosphate) 3'-diphosphatase: LK429_02010, LK429_12780.
GDP <=> GTP. GTP + Pyruvate <=> GDP + Phosphoenolpyruvate (R00430, EC 2.7.1.40). Catalysed by pyruvate kinase: pyk.
Guanine <=> GMP. GMP + Diphosphate <=> Guanine + 5-Phospho-alpha-D-ribose 1-diphosphate (R01229, EC 2.4.2.22, 2.4.2.8). Catalysed by hypoxanthine phosphoribosyltransferase: hpt (LK429_07560); xanthine phosphoribosyltransferase: xpt (LK429_10940).
Xanthine <=> Xanthosine 5'-phosphate. Xanthosine 5'-phosphate + Diphosphate <=> Xanthine + 5-Phospho-alpha-D-ribose 1-diphosphate (R02142, EC 2.4.2.22, 2.4.2.8). Catalysed by hypoxanthine phosphoribosyltransferase: hpt; xanthine phosphoribosyltransferase: xpt.
Xanthosine 5'-phosphate <=> Xanthosine. Xanthosine 5'-phosphate + H2O <=> Xanthosine + Orthophosphate (R02719, EC 3.1.3.5). Catalysed by 5'-nucleotidase: LK429_07685; 5'/3'-nucleotidase: surE.
Xanthosine <=> Xanthine. Xanthosine + Orthophosphate <=> Xanthine + alpha-D-Ribose 1-phosphate (R02297, EC 2.4.2.1). Catalysed by purine-nucleoside phosphorylase: LK429_11725.
dGTP <=> dGMP. dGTP + H2O <=> dGMP + Diphosphate (R01855, EC 3.6.1.-). Catalysed by XTP/dITP diphosphohydrolase: LK429_04230.
dGTP <=> Deoxyguanosine. dGTP + H2O <=> Deoxyguanosine + Triphosphate (R01856, EC 3.1.5.1). Catalysed by dGTPase: dgt (LK429_07010).
Deoxyguanosine <=> dGMP. dGMP + H2O <=> Deoxyguanosine + Orthophosphate (R01968, EC 3.1.3.5). Catalysed by 5'-nucleotidase: LK429_07685; 5'/3'-nucleotidase: surE.
Deoxyguanosine <=> Guanine. Deoxyguanosine + Orthophosphate <=> Guanine + 2-Deoxy-D-ribose 1-phosphate (R01969, EC 2.4.2.1). Catalysed by purine-nucleoside phosphorylase: LK429_11725.
GTP <=> dGTP. GTP + Formate <=> dGTP + CO2 + H2O (R11633, EC 1.1.98.6). Catalysed by ribonucleoside-triphosphate reductase (formate): LK429_07885.
Dihydrofolate <=> Folate. Dihydrofolate + NAD+ <=> Folate + NADH + H+ (R02235, EC 1.5.1.3). Catalysed by dihydrofolate reductase: LK429_10145.
Folate <=> Tetrahydrofolate. Tetrahydrofolate + 2 NAD+ <=> Folate + 2 NADH + 2 H+ (R00937, EC 1.5.1.3). Catalysed by dihydrofolate reductase: LK429_10145.
Tetrahydrofolate <=> Folinic acid. Folinic acid + L-Glutamate <=> Tetrahydrofolate + N-Formyl-L-glutamate (R03189, EC 2.1.2.5). Catalysed by glutamate formiminotransferase / formiminotetrahydrofolate cyclodeaminase: ftcD.
Folinic acid <=> 5,10-Methenyltetrahydrofolate. ATP + Folinic acid + H+ <=> ADP + Orthophosphate + 5,10-Methenyltetrahydrofolate (R02301, EC 6.3.3.2). Catalysed by 5-formyltetrahydrofolate cyclo-ligase: LK429_08510.
5,10-Methenyltetrahydrofolate <=> 5-Formiminotetrahydrofolate. 5-Formiminotetrahydrofolate + H+ <=> 5,10-Methenyltetrahydrofolate + Ammonia (R02302, EC 4.3.1.4). Catalysed by glutamate formiminotransferase / formiminotetrahydrofolate cyclodeaminase: ftcD.
Tetrahydrofolate <=> 10-Formyltetrahydrofolate. L-Methionyl-tRNA + 10-Formyltetrahydrofolate <=> Tetrahydrofolate + N-Formylmethionyl-tRNA (R03940, EC 2.1.2.9). Catalysed by methionyl-tRNA formyltransferase: fmt (LK429_00820).
Tetrahydrofolate <=> 5,10-Methenyltetrahydrofolate. 5'-Phosphoribosylglycinamide + 5,10-Methenyltetrahydrofolate + H2O <=> 5'-Phosphoribosyl-N-formylglycinamide + Tetrahydrofolate (R04326, EC 2.1.2.2). Catalysed by phosphoribosylglycinamide formyltransferase 1: LK429_07995.
Folate <=> Tetrahydrofolate. Tetrahydrofolate + 2 NADP+ <=> Folate + 2 NADPH + 2 H+ (R00940, EC 1.5.1.3). Catalysed by dihydrofolate reductase: LK429_10145.
Dihydrofolate <=> Folate. Dihydrofolate + NADP+ <=> Folate + NADPH + H+ (R02236, EC 1.5.1.3). Catalysed by dihydrofolate reductase: LK429_10145.
L-Methionine <=> Methanethiol. O-Acetyl-L-homoserine + Methanethiol <=> L-Methionine + Acetate (R00651, EC 2.5.1.49). Catalysed by O-acetylhomoserine (thiol)-lyase: LK429_07945.
Adenosine <=> Adenine. Adenosine + Orthophosphate <=> Adenine + alpha-D-Ribose 1-phosphate (R01561, EC 2.4.2.1). Catalysed by purine-nucleoside phosphorylase: LK429_11725; purine-nucleoside/S-methyl-5'-thioadenosine phosphorylase / adenosine deaminase: pgeF.
AMP <=> Adenine. AMP + Diphosphate <=> Adenine + 5-Phospho-alpha-D-ribose 1-diphosphate (R00190, EC 2.4.2.7). Catalysed by adenine phosphoribosyltransferase: LK429_04075.
dATP <=> dADP. dATP + Pyruvate <=> dADP + Phosphoenolpyruvate (R01138, EC 2.7.1.40). Catalysed by pyruvate kinase: pyk.
dADP <=> dAMP. ATP + dAMP <=> ADP + dADP (R01547, EC 2.7.4.3). Catalysed by adenylate kinase: LK429_07565.
dAMP <=> Deoxyadenosine. dAMP + H2O <=> Deoxyadenosine + Orthophosphate (R02088, EC 3.1.3.5). Catalysed by 5'-nucleotidase: LK429_07685; 5'/3'-nucleotidase: surE.
Deoxyadenosine <=> Adenine. Deoxyadenosine + Orthophosphate <=> Adenine + 2-Deoxy-D-ribose 1-phosphate (R02557, EC 2.4.2.1). Catalysed by purine-nucleoside phosphorylase: LK429_11725.
dAMP <=> Deoxyadenosine. ATP + Deoxyadenosine <=> ADP + dAMP (R02089, EC 2.7.1.76). Catalysed by deoxyadenosine/deoxycytidine kinase: LK429_10680, LK429_10685.
ATP <=> dATP. ATP + Formate <=> dATP + CO2 + H2O (R11634, EC 1.1.98.6). Catalysed by ribonucleoside-triphosphate reductase (formate): LK429_07885.
Cob(I)yrinate a,c diamide <=> Adenosyl cobyrinate a,c diamide. Cob(I)yrinate a,c diamide + ATP <=> Adenosyl cobyrinate a,c diamide + Triphosphate (R05220, EC 2.5.1.17). Catalysed by cob(I)alamin adenosyltransferase: LK429_05785.
1-(5'-Phosphoribosyl)-5-amino-4-imidazolecarboxamide <=> 5-Amino-4-imidazolecarboxyamide. 1-(5'-Phosphoribosyl)-5-amino-4-imidazolecarboxamide + Diphosphate <=> 5-Amino-4-imidazolecarboxyamide + 5-Phospho-alpha-D-ribose 1-diphosphate (R04378, EC 2.4.2.7). Catalysed by adenine phosphoribosyltransferase: LK429_04075.
Hypoxanthine <=> Deoxyinosine. Deoxyinosine + Orthophosphate <=> Hypoxanthine + 2-Deoxy-D-ribose 1-phosphate (R02748, EC 2.4.2.1). Catalysed by purine-nucleoside phosphorylase: LK429_11725.
IMP <=> Hypoxanthine. IMP + Diphosphate <=> Hypoxanthine + 5-Phospho-alpha-D-ribose 1-diphosphate (R01132, EC 2.4.2.8). Catalysed by hypoxanthine phosphoribosyltransferase: hpt.
Dimethylallyl diphosphate <=> tRNA containing 6-isopentenyladenosine. Dimethylallyl diphosphate + tRNA adenine <=> Diphosphate + tRNA containing 6-isopentenyladenosine (R01122, EC 2.5.1.75). Catalysed by tRNA dimethylallyltransferase: miaA (LK429_10705), miaA (LK429_11110).
D-Fructose <=> D-Fructose 6-phosphate. ATP + D-Fructose <=> ADP + D-Fructose 6-phosphate (R00760, EC 2.7.1.4). Catalysed by fructokinase: LK429_03730, LK429_07305.
D-Fructose 1-phosphate <=> Glycerone phosphate. D-Fructose 1-phosphate <=> Glycerone phosphate + D-Glyceraldehyde (R02568, EC 4.1.2.13). Catalysed by fructose-bisphosphate aldolase, class II: LK429_06850.
alpha-D-Glucose <=> beta-D-Glucose (R01602, EC 5.1.3.3). Catalysed by aldose 1-epimerase: LK429_13295, LK429_13310.
beta-D-Glucose <=> beta-D-Glucose 6-phosphate. ATP + beta-D-Glucose <=> ADP + beta-D-Glucose 6-phosphate (R01600, EC 2.7.1.2). Catalysed by glucokinase: LK429_05690, LK429_06825, LK429_10355.
alpha-D-Glucose <=> Dextrin. Dextrin + H2O <=> D-Glucose + Dextrin (R01791, EC 3.2.1.3). Catalysed by glucan 1,4-alpha-glucosidase: LK429_03020.
CTP <=> CMP. CTP + H2O <=> CMP + Diphosphate (R00515, EC 3.6.1.-). Catalysed by nucleoside triphosphate pyrophosphatase: LK429_10750.
CMP <=> Cytidine. CMP + H2O <=> Cytidine + Orthophosphate (R00511, EC 3.1.3.5). Catalysed by 5'-nucleotidase: LK429_07685; 5'/3'-nucleotidase: surE.
Cytidine <=> Uridine. Cytidine + H2O <=> Uridine + Ammonia (R01878, EC 3.5.4.5). Catalysed by cytidine deaminase: cdd (LK429_11915).
Uracil <=> Cytosine. Cytosine + H2O <=> Uracil + Ammonia (R00974, EC 3.5.4.1). Catalysed by cytosine/creatinine deaminase: LK429_03415.
CMP <=> Cytidine. ATP + Cytidine <=> ADP + CMP (R00513, EC 2.7.1.48). Catalysed by uridine kinase: udk (LK429_01625), LK429_03425.
CMP <=> Cytidine. UTP + Cytidine <=> UDP + CMP (R00516). Catalysed by uridine kinase: udk, LK429_03425.
CMP <=> Cytidine. GTP + Cytidine <=> GDP + CMP (R00517, EC 2.7.1.48). Catalysed by uridine kinase: udk, LK429_03425.
CMP <=> Cytidine. dATP + Cytidine <=> dADP + CMP (R01548). Catalysed by uridine kinase: udk, LK429_03425.
CMP <=> Cytidine. dGTP + Cytidine <=> dGDP + CMP (R02091). Catalysed by uridine kinase: udk, LK429_03425.
CMP <=> Cytidine. dCTP + Cytidine <=> dCDP + CMP (R02371). Catalysed by uridine kinase: udk, LK429_03425.
CMP <=> Cytidine. dUTP + Cytidine <=> dUDP + CMP (R02372). Catalysed by uridine kinase: udk, LK429_03425.
CDP <=> CMP. ATP + CMP <=> ADP + CDP (R00512, EC 2.7.4.25). Catalysed by CMP/dCMP kinase: cmk (LK429_08410).
dUMP <=> dCMP. dCMP + H2O <=> dUMP + Ammonia (R01663, EC 3.5.4.12). Catalysed by dCMP deaminase: LK429_08520.
dUTP <=> UTP. UTP + Formate <=> dUTP + CO2 + H2O (R11635, EC 1.1.98.6). Catalysed by ribonucleoside-triphosphate reductase (formate): LK429_07885.
CTP <=> dCTP. CTP + Formate <=> dCTP + CO2 + H2O (R11636, EC 1.1.98.6). Catalysed by ribonucleoside-triphosphate reductase (formate): LK429_07885.
L-Serine <=> Dehydroalanine. L-Serine <=> Dehydroalanine + H2O (R00590, EC 4.3.1.17). Catalysed by L-serine dehydratase: LK429_12005.
L-Serine <=> 5,10-Methylenetetrahydromethanopterin. L-Serine + 5,6,7,8-Tetrahydromethanopterin <=> 5,10-Methylenetetrahydromethanopterin + Glycine + H2O (R09099, EC 2.1.2.1). Catalysed by glycine hydroxymethyltransferase: LK429_11860.
N-Acetyl-D-glucosamine <=> N-Acetyl-D-mannosamine (R01207, EC 5.1.3.8). Catalysed by N-acylglucosamine 2-epimerase: LK429_01080.
Chitobiose <=> N-Acetyl-D-glucosamine. Chitobiose + H2O <=> 2 N-Acetyl-D-glucosamine (R00022, EC 3.2.1.52). Catalysed by hexosaminidase: LK429_01030, LK429_09525, LK429_11195.
